Metapenta model (FLAGlab/MetaPeNTACore): Phosphonate and phosphinate metabolism
Organism: an organism or community that the file does not name
3 reactions.
The model file names no subsystems; reactions are grouped by the subsystem or pathway that their identifiers have in BiGG, VMH, KEGG or MetaCyc, so a group may be only a fragment of its pathway.

1. CTP:choline-phosphate cytidylyltransferase
   CTP; + N-Trimethyl-2-aminoethylphosphonate; ⇌ Diphosphate; + CMP-N-trimethyl-2-aminoethylphosphonate;

2. CTP:ethanolamine-phosphate cytidylyltransferase
   CTP; + 2-Aminoethylphosphonate; ⇌ Diphosphate; + CMP-2-aminoethylphosphonate;

3. CMP-2-aminoethylphosphonate:1,2-diacylglycerol (2-aminoethylphosphonyl)transferase
   CMP-2-aminoethylphosphonate; + 1,2-Diacyl-sn-glycerol; ⇌ CMP; + Diacylglyceryl-2-aminoethylphosphonate;